Path2Models BMID000000141922: Tetracycline biosynthesis
Organism: Bifidobacterium breve (strain ACS-071-V-Sch8b)
1 reaction and 1 gene.
The model assigns no subsystems; reactions are grouped by the KEGG pathway of their KEGG reaction, so a group may be only a fragment of its pathway. Arrows are two-way because the pipeline did not curate directions.

- H(+) + malonyl-CoA(5-) + ADP + phosphate <-> acetyl-CoA(4-) + ATP + bicarbonate in the intracellular. Acetyl-CoA:carbon-dioxide ligase (ADP-forming) (EC 6.4.1.2), encoded by HMPREF9228_1798.